# Alanine, aspartate and glutamate metabolism - Nocardiopsis sp. M1B1
KEGG pathway nocm00250
Organism: Nocardiopsis sp. M1B1
Projected from a reference pathway through KEGG orthologs, so not all of it need apply to this organism.
Only part of this genome's gene assignments is listed here.
Class: Metabolism > Amino acid metabolism

[Reactions]
- L-Aspartate => N-(L-Arginino)succinate. ATP + L-Citrulline + L-Aspartate <=> AMP + Diphosphate + N-(L-Arginino)succinate (R01954, EC 6.3.4.5). Catalysed by argininosuccinate synthase: argG (ACSTA4_22500).
